alpha-Linolenic acid metabolism in Stigmatella aurantiaca (strain DW4/3-1)
Subsystem of Path2Models BMID000000141424, a genome-scale metabolic model of Stigmatella aurantiaca (strain DW4/3-1). It holds 13 reactions and 14 genes.
The model assigns no subsystems; reactions are grouped by the KEGG pathway of their KEGG reaction, so a group may be only a fragment of its pathway. Arrows are two-way because the pipeline did not curate directions.

1. R07896, EC 1.3.3.6
   FADH2 + OPC4-trans-2-enoyl-CoA ⇌ OPC4-CoA + FAD  (intracellular)
   Genes: STAUR_7169

2. R07895, EC 2.3.1.16
   CoA + OPC6-3-ketoacyl-CoA ⇌ acetyl-CoA(4-) + OPC4-CoA  (intracellular)
   Genes: STAUR_5906 or STAUR_6082 or MetaCyc_GCZI_1339_MONOMER or MetaCyc_GCZI_2080_MONOMER or MetaCyc_GCZI_6551_MONOMER

3. R07899, EC 2.3.1.16
   CoA + OPC4-3-ketoacyl-CoA ⇌ acetyl-CoA(4-) + jasmonoyl-CoA  (intracellular)
   Genes: STAUR_5906 or STAUR_6082 or MetaCyc_GCZI_1339_MONOMER or MetaCyc_GCZI_2080_MONOMER or MetaCyc_GCZI_6551_MONOMER

4. R07902, EC 3.1.2.20, 3.2.1.-
   H2O + jasmonoyl-CoA ⇌ H(+) + CoA + (+)-7-iso-jasmonate  (intracellular)
   Genes: MetaCyc_GCZI_4533_MONOMER

5. R07891, EC 2.3.1.16
   CoA + OPC8-3-ketoacyl-CoA ⇌ acetyl-CoA(4-) + OPC6-CoA  (intracellular)
   Genes: STAUR_5906 or STAUR_6082 or MetaCyc_GCZI_1339_MONOMER or MetaCyc_GCZI_2080_MONOMER or MetaCyc_GCZI_6551_MONOMER

6. R07892, EC 1.3.3.6
   FADH2 + OPC6-trans-2-enoyl-CoA ⇌ OPC6-CoA + FAD  (intracellular)
   Genes: STAUR_7169

7. R07888, EC 1.3.3.6
   FADH2 + OPC8-trans-2-enoyl-CoA ⇌ OPC8-CoA + FAD  (intracellular)
   Genes: STAUR_7169

8. R07898, EC 1.1.1.211, 1.1.1.35
   H(+) + NADH(2-) + OPC4-3-ketoacyl-CoA ⇌ OPC4-3-hydroxyacyl-CoA + NAD(+)  (intracellular)
   Genes: MetaCyc_GCZI_5907_MONOMER or MetaCyc_GCZI_4154_MONOMER

9. R07897, EC 4.2.1.17, 4.2.1.74
   H2O + OPC4-trans-2-enoyl-CoA ⇌ OPC4-3-hydroxyacyl-CoA  (intracellular)
   Genes: MetaCyc_GCZI_626_MONOMER or MetaCyc_GCZI_2369_MONOMER or MetaCyc_GCZI_3464_MONOMER or MetaCyc_GCZI_4320_MONOMER or MetaCyc_GCZI_6944_MONOMER

10. R07894, EC 1.1.1.211, 1.1.1.35
   H(+) + NADH(2-) + OPC6-3-ketoacyl-CoA ⇌ OPC6-3-hydroxyacyl-CoA + NAD(+)  (intracellular)
   Genes: MetaCyc_GCZI_5907_MONOMER or MetaCyc_GCZI_4154_MONOMER

11. R07893, EC 4.2.1.17, 4.2.1.74
   H2O + OPC6-trans-2-enoyl-CoA ⇌ OPC6-3-hydroxyacyl-CoA  (intracellular)
   Genes: MetaCyc_GCZI_626_MONOMER or MetaCyc_GCZI_2369_MONOMER or MetaCyc_GCZI_3464_MONOMER or MetaCyc_GCZI_4320_MONOMER or MetaCyc_GCZI_6944_MONOMER

12. R07890, EC 1.1.1.211, 1.1.1.35
   H(+) + NADH(2-) + OPC8-3-ketoacyl-CoA ⇌ OPC8-3-hydroxyacyl-CoA + NAD(+)  (intracellular)
   Genes: MetaCyc_GCZI_5907_MONOMER or MetaCyc_GCZI_4154_MONOMER

13. R07889, EC 4.2.1.17, 4.2.1.74
   H2O + OPC8-trans-2-enoyl-CoA ⇌ OPC8-3-hydroxyacyl-CoA  (intracellular)
   Genes: MetaCyc_GCZI_626_MONOMER or MetaCyc_GCZI_2369_MONOMER or MetaCyc_GCZI_3464_MONOMER or MetaCyc_GCZI_4320_MONOMER or MetaCyc_GCZI_6944_MONOMER